One subsystem of AGORA2 Campylobacter coli BIGS0003, a genome-scale metabolic model of Campylobacter coli BIGS0003, version 2.01: 11 reactions and 14 genes.

- D-Erythrose 4-phosphate + Water + Phosphoenolpyruvate → 2-Dehydro-3-deoxy-D-arabino-heptonate 7-phosphate + hydrogenphosphate in the cytosol. 3-deoxy-D-arabino-heptulosonate 7-phosphate synthetase (EC 4.1.2.15), encoded by unknown gene and IC04_RS0100215 and unknown gene. MetaNetX MNXR1486.
- 2-Dehydro-3-deoxy-D-arabino-heptonate 7-phosphate → 3-Dehydroquinate + hydrogenphosphate in the cytosol. 3-dehydroquinate synthase (EC 4.2.3.4), encoded by WP_038855495.1 or IC04_RS0106420. MetaNetX MNXR1594.
- 3-Dehydroquinate → 3-Dehydroshikimate + Water in the cytosol. 3-dehydroquinate dehydratase, irreversible (EC 4.2.1.10), encoded by WP_020974102.1 or IC04_RS0105250. MetaNetX MNXR55233.
- 3-Dehydroshikimate + proton + Nicotinamide adenine dinucleotide phosphate - reduced ⇌ Nicotinamide adenine dinucleotide phosphate + Shikimate in the cytosol. shikimate dehydrogenase (EC 1.1.1.25), encoded by IC04_RS0107920 or WP_038855760.1. MetaNetX MNXR55917.
- ATP + Shikimate → ADP + proton + Shikimate 5-phosphate in the cytosol. shikimate kinase (EC 2.7.1.71), encoded by 1247729.4.532_1.peg. MetaNetX MNXR4842.
- Phosphoenolpyruvate + Shikimate 5-phosphate ⇌ 5-O-(1-Carboxyvinyl)-3-phosphoshikimate + hydrogenphosphate in the cytosol. 3-phosphoshikimate 1-carboxyvinyltransferase (EC 2.5.1.19), encoded by 1247729.4.1057_6.peg. MetaNetX MNXR4464.
- 5-O-(1-Carboxyvinyl)-3-phosphoshikimate → chorismate + hydrogenphosphate in the cytosol. chorismate synthase (EC 4.2.3.5), encoded by 1247729.4.285_9.peg. MetaNetX MNXR1160.
- chorismate → Prephenate in the cytosol. chorismate mutase (EC 5.4.99.5), encoded by 1247729.4.598_10_13.peg. MetaNetX MNXR1159.
- L-Arogenate + Oxaloacetate ⇌ L-aspartate + Prephenate in the cytosol. L-arogenate:2-oxoglutarate aminotransferase (EC 2.6.1.57), encoded by 1247729.4.1570_21.peg or 1247729.4.434_21.peg or 1247729.4.597_17_20.peg or 1247729.4.597_17_20.peg. MetaNetX MNXR8691.
- proton + Prephenate → Carbon dioxide + Water + keto-phenylpyruvate in the cytosol. prephenate dehydratase (EC 4.2.1.51), encoded by 1247729.4.598_10_13.peg. MetaNetX MNXR4404.
- 2-Oxoglutarate + L-phenylalanine ⇌ L-glutamate + keto-phenylpyruvate in the cytosol. Phenylalanine Transaminase (EC 2.6.1.1, 2.6.1.42, 2.6.1.5, 2.6.1.57, 2.6.1.58, 2.6.1.9), encoded by 1247729.4.1570_21.peg or 1247729.4.434_21.peg or 1247729.4.597_17_20.peg or 1247729.4.597_17_20.peg. Rhea 25155; KEGG R00694; MetaNetX MNXR102631.

Subsystem: Phenylalanine metabolism